Cardiolipin Biosynthesis CL(13:0/i-16:0/i-21:0/i-22:0) (SMP0198231)

Organism: Homo sapiens
Category: Metabolite Pathway / Metabolic

Summary:
Cardiolipin (CL) is an important component of the inner mitochondrial membrane where it constitutes about 20% of the total lipid composition. It is essential for the optimal function of numerous enzymes that are involved in mitochondrial energy metabolism (Wikipedia). Cardiolipin biosynthesis occurs mainly in the mitochondria, but there also exists an alternative synthesis route for CDP-diacylglycerol that takes place in the endoplasmic reticulum. This second route may supplement this pathway. All membrane-localized enzymes are coloured dark green in the image. First, dihydroxyacetone phosphate (or glycerone phosphate) from glycolysis is used by the cytosolic enzyme glycerol-3-phosphate dehydrogenase [NAD(+)] to synthesize sn-glycerol 3-phosphate. Second, the mitochondrial outer membrane enzyme glycerol-3-phosphate acyltransferase esterifies an acyl-group to the sn-1 position of sn-glycerol 3-phosphate to form 1-acyl-sn-glycerol 3-phosphate (lysophosphatidic acid or LPA). Third, the enzyme 1-acyl-sn-glycerol-3-phosphate acyltransferase converts LPA into phosphatidic acid (PA or 1,2-diacyl-sn-glycerol 3-phosphate) by esterifying an acyl-group to the sn-2 position of the glycerol backbone. PA is then transferred to the inner mitochondrial membrane to continue cardiolipin synthesis. Fourth, magnesium-dependent phosphatidate cytidylyltransferase catalyzes the conversion of PA into CDP-diacylglycerol. Fifth, CDP-diacylglycerol--glycerol-3-phosphate 3-phosphatidyltransferase synthesizes phosphatidylglycerophosphate (PGP). Sixth, phosphatidylglycerophosphatase and protein-tyrosine phosphatase dephosphorylates PGP to form phosphatidylglycerol (PG). Last, cardiolipin synthase catalyzes the synthesis of cardiolipin by transferring a phosphatidyl group from a second CDP-diacylglycerol to PG. It requires a divalent metal cation cofactor.

Reactions among these elements:
1. Dihydroxyacetone phosphate + NADH => Glycerol 3-phosphate + NAD; catalysed by Glycerol-3-phosphate dehydrogenase [NAD(+)], cytoplasmic (GPD1)

Proteins:
Glycerol-3-phosphate dehydrogenase [NAD(+)], cytoplasmic (GPD1, P21695); 1-Acyl-sn-glycerol-3-phosphate acyltransferase epsilon (AGPAT5, Q9NUQ2); Phosphatidate cytidylyltransferase 2 (CDS2, O95674); CDP-diacylglycerol--glycerol-3-phosphate 3-phosphatidyltransferase, mitochondrial (PGS1, Q32NB8); Phosphatidylglycerophosphatase and protein-tyrosine phosphatase 1 (PTPMT1, Q8WUK0); Cardiolipin synthase (CRLS1, Q9UJA2); Glycerol-3-phosphate acyltransferase

Genes in the diagram:
GPAM

Metabolites:
CDP-DG(i-21:0/i-22:0); Coenzyme A; Cytidine monophosphate; Cytidine triphosphate; Dihydroxyacetone phosphate; Glycerol 3-phosphate; Hydrogen Ion; Isohexadecanoyl-CoA; NAD; NADH; PG(16:0/16:0); Phosphate; Pyrophosphate; Tridecanoyl-CoA; Water

References:
PMID 16678169, PMID 21173190, PMID 22409430, PMID 18238778, PMID 24549054, PMID 7772607, PMID 14702039, PMID 17974005